One subsystem of 1199191.3 (emmamglass/PATHGENN), a genome-scale metabolic model of Legionella pneumophila subsp. pneumophila str. Thunder Bay: 17 reactions and 20 genes.
The model file names no subsystems; reactions are grouped by the subsystem or pathway that their identifiers have in BiGG, VMH, KEGG or MetaCyc, so a group may be only a fragment of its pathway.
The model names genes by KEGG entries, such as lpn:lpg0094. These are probably homologs, not this organism's own genes.

- ribose-5-phosphate <=> D-Ribulose5-phosphate in the cytosol. 5-phosphoribose isomerase (EC 5.3.1.6), encoded by lpn:lpg0094.
- D-Ribulose5-phosphate <=> D-Xylulose5-phosphate in the cytosol. Erythrose-4-Phosphate Epimerase (EC 5.1.3.1), encoded by lpu:LPE509_02549.
- D-Xylulose5-phosphate + alpha-D-Ribose 5-phosphate <=> Sedoheptulose7-phosphate + Glyceraldehyde3-phosphate in the cytosol. Transketolase (EC 2.2.1.1), encoded by lpn:lpg0139.
- deoxyribose-5-phosphate <=> Acetaldehyde + Glyceraldehyde3-phosphate in the cytosol. 2-Deoxy-D-Ribose-5-Phosphate Acetaldehyde-Lyase (D-Glyceraldehyde-3-Phosphate-Forming) (EC 4.1.2.4), encoded by tid:Thein_0176 or lpn:lpg1433.
- D-Xylulose5-phosphate + D-Erythrose4-phosphate <=> Glyceraldehyde3-phosphate + 6-O-phosphonato-beta-D-fructofuranose in the cytosol. D-Fructose 6-phosphate:D-glyceraldehyde-3-phosphate glycolaldehyde transferase (EC 2.2.1.1), encoded by lpn:lpg0139.
- 2-Keto-3-deoxy-6-phosphogluconate <=> Pyruvate + Glyceraldehyde3-phosphate in the cytosol. 2-Dehydro-3-Deoxy-D-Gluconate-6-Phosphate D-Glyceraldehyde-3-Phosphate-Lyase (EC 4.1.2.-, 4.1.2.14), encoded by lpu:LPE509_02271 or lpn:lpg0420.
- NADP + 6-Phospho-D-gluconate <=> NADPH + CO2 + D-Ribulose5-phosphate in the cytosol. Phosphogluconate Dehydrogenase (Decarboxylating) (EC 1.1.1.351, 1.1.1.44), encoded by snu:SPNA45_01674.
- GLCN + ATP <=> 6-Phospho-D-gluconate + ADP + H+ in the cytosol. Gluconokinase (EC 2.7.1.12), encoded by roo:G5S37_15135.
- 6-phospho-D-glucono-1-5-lactone + H2O <=> H+ + 6-Phospho-D-gluconate in the cytosol. 6-Phosphogluconolactonase (EC 3.1.1.31), encoded by lpu:LPE509_02805.
- 6-Phospho-D-gluconate => 2-Dehydro-3-deoxy-D-galactonate 6-phosphate + H2O in the cytosol. 6-Phospho-D-gluconate hydro-lyase(2-dehydro-3-deoxy-6-phospho-D-gluconate-forming) (EC 4.2.1.12), encoded by lpn:lpg0418.
- NADP + beta-D-Glucose <=> Gluconolactone + NADPH + H+ in the cytosol. beta-D-Glucose:NADP+ 1-oxoreductase (EC 1.1.1.119, 1.1.1.47), encoded by bam:Bamb_6448 or phau:PH4a_17035.
- NAD + beta-D-Glucose <=> NADH + H+ + Gluconolactone in the cytosol. beta-D-Glucose:NAD+ 1-oxoreductase (EC 1.1.1.118, 1.1.1.47), encoded by bam:Bamb_6448 or phau:PH4a_17035.
- Q + ALPHA-D-GLUCOSE <=> Gluconolactone + QH2 in the cytosol. D-glucose:ubiquinone oxidoreductase (EC 1.1.5.2), encoded by rup:DTQ70_01465 or spik:EXU85_26680.
- ATP + ribose-5-phosphate <=> AMP + H+ + PRPP in the cytosol. 5-phosphoribose pyrophosphorylase (EC 2.7.6.1), encoded by lpm:LP6_0998 or lpn:lpg0543.
- NADP + beta-D-Glucose 6-phosphate <=> NADPH + H+ + 6-phospho-D-glucono-1-5-lactone in the cytosol. 6-phosphoglucose dehydrogenase (EC 1.1.1.49), encoded by lpn:lpg0416.
- Ribose 1-phosphate <=> alpha-D-Ribose 5-phosphate in the cytosol. Phosphoglucomutase (EC 5.4.2.2, 5.4.2.7), encoded by lpu:LPE509_02578 or salx:SALLE_v1c03860.
- deoxyribose-1-phosphate <=> deoxyribose-5-phosphate in the cytosol. 2-Deoxy-D-ribose 1-phosphate 1,5-phosphomutase (EC 5.4.2.7), encoded by lpu:LPE509_02578.

Genes: lpn:lpg0094, roo:G5S37_15135, bam:Bamb_6448, phau:PH4a_17035, lpu:LPE509_02805, lpm:LP6_0998, lpn:lpg0543, tid:Thein_0176, lpn:lpg1433, rup:DTQ70_01465, spik:EXU85_26680, lpu:LPE509_02549, lpn:lpg0416, lpu:LPE509_02578, salx:SALLE_v1c03860, lpn:lpg0139, snu:SPNA45_01674, lpu:LPE509_02271, lpn:lpg0420, lpn:lpg0418

Subsystem: Pentose phosphate pathway